Organism: Escherichia coli
Category: Metabolic

Summary:
Phospholipids are membrane components in E. coli. The major phospholipids of E. coli are phosphatidylethanolamine, phosphatidylglycerol and cardiolipin. All phospholipids contain sn-glycerol-3-phosphate esterified with fatty acids at the sn-1 and sn-2 positions. The reaction starts from a glycerone phosphate (dihydroxyacetone phosphate) produced in glycolysis. The glycerone phosphate is transformed to a sn-glycerol 3-phosphate (glycerol 3 phosphate) by NADPH driven glycerol-3-phosphate dehydrogenase. Sn-glycerol 3-phosphate is transformed to a 1-acyl-sn-glycerol 3-phosphate(1-oleyl-2-lyso-phosphatidate , 1-palmitoylglycerol 3-phosphate , 1-stearoyl-sn-glycerol 3-phosphate). This can be achieve by a sn-glycerol-3-phosphate 1-0-acyltransferase that interacts either with a long-chain acyl-CoA or with an acyl-[acp]. The 1-acyl-sn-glycerol 3-phosphate is transformed into a 1,2-diacyl-sn-glycerol 3-phosphate through a 1-acylglycerol-3-phosphate O-acyltransferase. This compound is then converted into a CPD-diacylglycerol through a CTP (phosphatidate cytididyltransferase. CPD-diacylglycerol can be transformed either to a L-1-phosphatidylserine or a L-1-phosphatidylglycerol-phosphate through a phosphatidylserine synthase or a phosphatidylglycerophosphate synthase respectively. The L-1-phosphatidylserine transforms into L-1-phosphatidylethanolamine through a phosphatidylserine decarboxylase, o the other hand L-1-phosphatidylglycerol-phosphate gets transformed into a L-1-phosphatidyl-glycerol through a phosphatidylglycerophosphatase. These 2 products combines produce a cardiolipin and a ethanolamine. The L-1 phosphatidyl-glycerol can also interact with cardiolipin synthase resulting in a glycerol and a cardiolipin.

References:
PMID 26443744

Pathway: Phospholipid Biosynthesis CL(12:0/14:1(11Z)/16:1(9Z)/24:1(11Z)) (PW757956)